# Cardiolipin Biosynthesis CL(14:0/15:0/20:4(8Z,11Z,14Z,17Z)/20:4(8Z,11Z,14Z,17Z)) (SMP0096517, PW097540)

Organism: Drosophila melanogaster
Category: Metabolite Pathway / Metabolic

## Summary
Cardiolipin (CL) is an important component of the inner mitochondrial membrane where it constitutes about 20% of the total lipid composition. It is essential for the optimal function of numerous enzymes that are involved in mitochondrial energy metabolism (Wikipedia). Cardiolipin biosynthesis occurs mainly in the mitochondria, but there also exists an alternative synthesis route for CDP-diacylglycerol that takes place in the endoplasmic reticulum. This second route may supplement this pathway. All membrane-localized enzymes are coloured dark green in the image. First, dihydroxyacetone phosphate (or glycerone phosphate) from glycolysis is used by the cytosolic enzyme glycerol-3-phosphate dehydrogenase [NAD(+)] to synthesize sn-glycerol 3-phosphate. Second, the mitochondrial outer membrane enzyme glycerol-3-phosphate acyltransferase esterifies an acyl-group to the sn-1 position of sn-glycerol 3-phosphate to form 1-acyl-sn-glycerol 3-phosphate (lysophosphatidic acid or LPA). Third, the enzyme 1-acyl-sn-glycerol-3-phosphate acyltransferase converts LPA into phosphatidic acid (PA or 1,2-diacyl-sn-glycerol 3-phosphate) by esterifying an acyl-group to the sn-2 position of the glycerol backbone. PA is then transferred to the inner mitochondrial membrane to continue cardiolipin synthesis. Fourth, magnesium-dependent phosphatidate cytidylyltransferase catalyzes the conversion of PA into CDP-diacylglycerol. Fifth, CDP-diacylglycerol--glycerol-3-phosphate 3-phosphatidyltransferase synthesizes phosphatidylglycerophosphate (PGP). Sixth, phosphatidylglycerophosphatase and protein-tyrosine phosphatase dephosphorylates PGP to form phosphatidylglycerol (PG). Last, cardiolipin synthase catalyzes the synthesis of cardiolipin by transferring a phosphatidyl group from a second CDP-diacylglycerol to PG. It requires a divalent metal cation cofactor.

## Steps
1. NADH + Dihydroxyacetone phosphate + Hydrogen Ion => NAD + Glycerol 3-phosphate; catalyst: Glycerol-3-phosphate dehydrogenase [NAD(+)], cytoplasmic (Gpdh)
2. Tetradecanoyl-CoA + Glycerol 3-phosphate => Coenzyme A + LPA(14:0/0:0); catalyst: BcDNA.GH07066 (mino)
3. Pentadecanoyl-CoA + LPA(14:0/0:0) => Coenzyme A + PA(14:0/15:0); catalyst: 1-acyl-sn-glycerol-3-phosphate acyltransferase (Agpat1)
4. Transport: PA(14:0/15:0) [Mitochondrial Outer Membrane] => PA(14:0/15:0) [Mitochondrial Inner Membrane]
5. Cytidine triphosphate + PA(14:0/15:0) => CDP-DG(14:0/15:0) + Pyrophosphate; catalyst: Phosphatidate cytidylyltransferase (CdsA-RA); EC 2.7.7.41
6. CDP-DG(14:0/15:0) + Glycerol 3-phosphate => Cytidine monophosphate + PGP(14:0/15:0); catalyst: CDP-diacylglycerol--glycerol-3-phosphate 3-phosphatidyltransferase (PL D); EC 2.7.8.5
7. Water + PGP(14:0/15:0) => PG(14:0/15:0) + Phosphate; catalyst: Phosphatidylglycerophosphatase and protein-tyrosine phosphatase 1 (PTPMT1)
8. PG(14:0/15:0) + CDP-DG(20:4(8Z,11Z,14Z,17Z)/20:4(8Z,11Z,14Z,17Z)) => Cytidine monophosphate + CL(14:0/15:0/20:4(8Z,11Z,14Z,17Z)/20:4(8Z,11Z,14Z,17Z)); catalyst: Probable cardiolipin synthase (CMP-forming) (CLS)

## Linked pathways
Glycolysis via Dihydroxyacetone phosphate

## Proteins
Phosphatidate cytidylyltransferase (CdsA-RA, B6IDT4); BcDNA.GH07066 (mino, Q9Y137); 1-acyl-sn-glycerol-3-phosphate acyltransferase (Agpat1, Q9VYJ4); Glycerol-3-phosphate dehydrogenase [NAD(+)], cytoplasmic (Gpdh, Q9VML0); CDP-diacylglycerol--glycerol-3-phosphate 3-phosphatidyltransferase (PL D, Q9VE36); Phosphatidylglycerophosphatase and protein-tyrosine phosphatase 1 (PTPMT1, Q9VCI6); Probable cardiolipin synthase (CMP-forming) (CLS, Q9VBN4)

## Metabolites
CDP-DG(14:0/15:0); CDP-DG(20:4(8Z,11Z,14Z,17Z)/20:4(8Z,11Z,14Z,17Z)); CL(14:0/15:0/20:4(8Z,11Z,14Z,17Z)/20:4(8Z,11Z,14Z,17Z)); Coenzyme A; Cytidine monophosphate; Cytidine triphosphate; Dihydroxyacetone phosphate; Glycerol 3-phosphate; Hydrogen Ion; LPA(14:0/0:0); NAD; NADH; PA(14:0/15:0); PG(14:0/15:0); PGP(14:0/15:0); Pentadecanoyl-CoA; Phosphate; Pyrophosphate; Tetradecanoyl-CoA; Water

## References
PMID 21676256, PMID 22409430, PMID 21985965, PMID 10731132, PMID 12537568, PMID 12537572